One subsystem of PlantCoreMetabolism v1.3.0 (Toepfer-Lab/Metabolic_Plasticity_C4), a genome-scale metabolic model of an organism or community that the file does not name: 4 reactions.

- 4-AMINO-BUTYRATE + 2-KETOGLUTARATE => SUCC-S-ALD + L-Glutamate in the mitochondrion. GABATRANSAM-RXN:4-aminobutyrate aminotransferase (EC 2.6.1.19), no gene assigned.
- H2O + SUCC-S-ALD + NAD => 2 H+ + NADH + Succinate in the mitochondrion. SUCCINATE-SEMIALDEHYDE-DEHYDROGENASE-RXN:Succinate-semialdehyde dehydrogenase (EC 1.2.1.24), no gene assigned.
- 4-AMINO-BUTYRATE + Pyruvate => L-ALPHA-ALANINE + SUCC-S-ALD in the mitochondrion. RXN-6902:NIL (EC 2.6.1.19), no gene assigned.
- L-Glutamate + H+ => 4-AMINO-BUTYRATE + CARBON-DIOXIDE in the cytoplasm. GLUTDECARBOX-RXN:Glutamate decarboxylase (EC 4.1.1.15), no gene assigned.

Subsystem: glutamatedegradationIV